Folate metabolism in Veillonella sp oral taxon 780 str F0422
Subsystem of AGORA2 Veillonella sp oral taxon 780 str F0422, a genome-scale metabolic model of Veillonella sp oral taxon 780 str F0422, version 2.01. It holds 21 reactions and 12 genes.

- chorismate + L-glutamine → 4-amino-4-deoxychorismate + L-glutamate in the cytosol. 4-amino-4-deoxychorismate synthase (EC 2.6.1.85), encoded by HMPREF9200_RS00150. MetaNetX MNXR30623.
- ATP + Dihydropteroate + L-glutamate → ADP + 7,8-Dihydrofolate + H+ + phosphate in the cytosol. dihydrofolate synthase (EC 6.3.2.12), encoded by HMPREF9200_RS00550 and HMPREF9200_RS00550. MetaNetX MNXR32670.
- 7,8-Dihydrofolate + NADP+ ⇌ Folate + NADPH in the cytosol. dihydrofolate reductase (EC 1.5.1.3), no gene assigned. MetaNetX MNXR2269.
- 2 NAD+ + 5,6,7,8-Tetrahydrofolate ⇌ Folate + H+ + 2 NADH in the cytosol. tetrahydrofolate NAD oxidoreductase (EC 1.5.1.3), no gene assigned. MetaNetX MNXR14706.
- 10-Formyltetrahydrofolate + ATP + 4 L-glutamate → 10-formyltetrahydrofolate-[Glu](5) + ADP + 3 H2O + H+ + phosphate in the cytosol. Folylpolyglutamate Synthetase (10Fthf) (EC 6.3.2.17), encoded by HMPREF9200_RS00550 and HMPREF9200_RS00550. MetaNetX MNXR81305.
- ATP + L-glutamate + 5,6,7,8-Tetrahydrofolate → ADP + H+ + phosphate + Tetrahydrofolyl-[Glu](2) in the cytosol. TetrahydrofolateL-glutamate gamma-ligase (ADP-forming) (EC 6.3.2.17), encoded by HMPREF9200_RS00550 and HMPREF9200_RS00550. MetaNetX MNXR82872.
- meso-2,6-Diaminoheptanedioate + H2O + NADP+ ⇌ H+ + L-2-Amino-6-oxopimelate + NADPH + Ammonium in the cytosol. Meso-diaminopimelate D-dehydrogenase (EC 1.4.1.16), encoded by HMPREF9200_RS00870. MetaNetX MNXR93769.
- Dihydroneopterin → 2-Amino-4-hydroxy-6-hydroxymethyl-7,8-dihydropteridine + glycolaldehyde in the cytosol. dihydroneopterin aldolase (EC 4.1.2.25), encoded by HMPREF9200_RS01635. MetaNetX MNXR1567.
- 2-Amino-4-hydroxy-6-hydroxymethyl-7,8-dihydropteridine + 4-Aminobenzoate → Dihydropteroate + H2O in the cytosol. dihydropteroate synthase (EC 2.5.1.15), encoded by HMPREF9200_RS01630. MetaNetX MNXR1587.
- 2-Amino-4-hydroxy-6-hydroxymethyl-7,8-dihydropteridine + ATP → 2-Amino-4-hydroxy-6-hydroxymethyl-7,8-dihydropteridine diphosphate + AMP + H+ in the cytosol. 2-amino-4-hydroxy-6-hydroxymethyldihydropteridine diphosphokinase (EC 2.7.6.3), encoded by HMPREF9200_RS01640. MetaNetX MNXR55638.
- 2-Amino-4-hydroxy-6-hydroxymethyl-7,8-dihydropteridine diphosphate + 4-Aminobenzoate → Dihydropteroate + Diphosphate in the cytosol. dihydropteroate synthase (EC 2.5.1.15), encoded by HMPREF9200_RS01630. MetaNetX MNXR69004.
- 5-Formiminotetrahydrofolate + 2 H+ ⇌ 5,10-Methenyltetrahydrofolate + Ammonium in the cytosol. Formiminotetrahydrofolate Cyclodeaminase (Ec 4.3.1.4) (EC 3.2.1.18), encoded by HMPREF9200_RS03275. MetaNetX MNXR82885.
- H2O + 5,10-Methenyltetrahydrofolate ⇌ 10-Formyltetrahydrofolate + H+ in the cytosol. Methenyltetrahydrofolate Cyclohydrolase (EC 3.5.4.9), encoded by HMPREF9200_RS03270 or (HMPREF9200_RS03610 and HMPREF9200_RS03610). Rhea 23703; KEGG R01655; MetaNetX MNXR101748.
- 5,10-Methylenetetrahydrofolate + NADP+ ⇌ 5,10-Methenyltetrahydrofolate + NADPH in the cytosol. Methylenetetrahydrofolate Dehydrogenase (NADP) (EC 1.5.1.5), encoded by HMPREF9200_RS03610 and HMPREF9200_RS03610. Rhea 22815; KEGG R01220; MetaNetX MNXR101749.
- 5-formyltetrahydrofolate(2-) + ATP → ADP + 5,10-Methenyltetrahydrofolate + phosphate in the cytosol. 5-Formethyltetrahydrofolate Cyclo-Ligase (EC 6.3.3.2), encoded by HMPREF9200_RS03485. Rhea 10491; KEGG R02301; MetaNetX MNXR99668.
- 5-Methyltetrahydrofolate + NADP+ ⇌ 2 H+ + 5,10-Methylenetetrahydrofolate + NADPH in the cytosol. methylenetetrahydrofolate reductase NADPH2 (EC 1.5.1.20), encoded by HMPREF9200_RS00620. MetaNetX MNXR3645.
- GTP + H2O → Formamidopyrimidine nucleoside triphosphate in the cytosol. GTP 7, 8-8, 9-Dihydrolase (EC 3.5.4.16), encoded by HMPREF9200_RS01625. MetaNetX MNXR2834.
- Formamidopyrimidine nucleoside triphosphate + H2O → 2,5-Diaminopyrimidine nucleoside triphosphate + Formate + H+ in the cytosol. Formamidopyrimidine Nucleoside Triphosphate 7, 8-8, 9-Dihydrolase (EC 3.5.4.16), encoded by HMPREF9200_RS01625. MetaNetX MNXR85297.
- 2,5-Diaminopyrimidine nucleoside triphosphate → 2,5-Diamino-6-(5-triphosphoryl-3,4-trihydroxy-2-oxopentyl)- amino-4-oxopyrimidine in the cytosol. GTP 7, 8-8, 9-Dihydrolase (EC 3.5.4.16), encoded by HMPREF9200_RS01625. MetaNetX MNXR74388.
- ATP + Formate + 5,6,7,8-Tetrahydrofolate → 10-Formyltetrahydrofolate + ADP + phosphate in the cytosol. Formate-Tetrahydrofolate Ligase (EC 6.3.2.17), encoded by HMPREF9200_RS03270. MetaNetX MNXR2319.
- 7,8-dihydroneopterin 3-triphosphate(4-) + H2O → 2,5-Diamino-6-(5-triphosphoryl-3,4-trihydroxy-2-oxopentyl)- amino-4-oxopyrimidine in the cytosol. 2-Amino-4-Hydroxy-6- (Erythro-1, 2, 3-Trihydroxypropyl) Dihydropteridine Triphosphate 7, 8-8, 9-Dihydrolase (EC 3.5.4.16), encoded by HMPREF9200_RS01625. MetaNetX MNXR74304.

Genes: HMPREF9200_RS00150, HMPREF9200_RS00870, HMPREF9200_RS00550, HMPREF9200_RS01635, HMPREF9200_RS01630, HMPREF9200_RS03275, HMPREF9200_RS03485, HMPREF9200_RS03270, HMPREF9200_RS01640, HMPREF9200_RS00620, HMPREF9200_RS03610, HMPREF9200_RS01625